1167 (emmaatlls/git_repository_emma): Transport, solvent extrusion
Organism: an organism or community that the file does not name
17 reactions and 9 genes.
The model file names no subsystems; reactions are grouped by the subsystem or pathway that their identifiers have in BiGG, VMH, KEGG or MetaCyc, so a group may be only a fragment of its pathway.

reaction | equation | compartment | EC | gene rule | PMID
Ampicilin  transport out via proton antiport TtgABC system  cytoplasmexternal | Ampicillin [cytosol] + H+ [periplasm] => Ampicillin [extracellular space] + H+ [cytosol] | several | - | (BDLOJB_00576 and BDLOJB_00577 and BDLOJB_00578) or (BDLOJB_02409 and BDLOJB_02410 and BDLOJB_02411) | -
Ampicilin  transport out via proton antiport TtgABC system  periplasmexternal | Ampicillin [periplasm] + H+ [periplasm] => Ampicillin [extracellular space] + H+ [cytosol] | several | - | (BDLOJB_00576 and BDLOJB_00577 and BDLOJB_00578) or (BDLOJB_02409 and BDLOJB_02410 and BDLOJB_02411) | -
Chloramphenicol extrusion | Chloramphenicol [cytosol] + H+ [periplasm] => Chloramphenicol [extracellular space] + H+ [cytosol] | several | - | (BDLOJB_00576 and BDLOJB_00577 and BDLOJB_00578) or (BDLOJB_02409 and BDLOJB_02410 and BDLOJB_02411) | -
Formaldehyde extrusion pump | Formaldehyde [cytosol] + H+ [periplasm] => Formaldehyde [extracellular space] + H+ [cytosol] | several | - | BDLOJB_00557 and BDLOJB_02410 | -
Formaldehyde extrusion  pp | Formaldehyde [cytosol] + H+ [periplasm] => Formaldehyde [periplasm] + H+ [cytosol] | several | - | BDLOJB_00134 | -
Indole 3 acetic acid export  periplasm | H+ [periplasm] + Indole 3 acetate [cytosol] => H+ [cytosol] + Indole 3 acetate [periplasm] | several | - | - | -
Indole transport out via proton antiport  cytosolexternal | H+ [periplasm] + Indole [cytosol] => H+ [cytosol] + Indole [extracellular space] | several | - | (BDLOJB_00576 and BDLOJB_00577 and BDLOJB_00578) or (BDLOJB_02409 and BDLOJB_02410 and BDLOJB_02411) | -
Indole transport out via proton antiport  periplasmexternal | H+ [periplasm] + Indole [periplasm] => H+ [cytosol] + Indole [extracellular space] | several | - | (BDLOJB_00576 and BDLOJB_00577 and BDLOJB_00578) or (BDLOJB_02409 and BDLOJB_02410 and BDLOJB_02411) | -
M xylene  transport out via proton antiport  cytosolexternal | H+ [periplasm] + M-Xylene [cytosol] => H+ [cytosol] + M-Xylene [extracellular space] | several | - | (BDLOJB_00576 and BDLOJB_00577 and BDLOJB_00578) or (BDLOJB_02409 and BDLOJB_02410 and BDLOJB_02411) | -
M xylene transport out via proton antiport  periplasmexternal | H+ [periplasm] + M-Xylene [periplasm] => H+ [cytosol] + M-Xylene [extracellular space] | several | - | (BDLOJB_00576 and BDLOJB_00577 and BDLOJB_00578) or (BDLOJB_02409 and BDLOJB_02410 and BDLOJB_02411) | -
P xylene  transport out via proton antiport  cytosolexternal | H+ [periplasm] + P-methyltoluene [cytosol] => H+ [cytosol] + P-methyltoluene [extracellular space] | several | - | (BDLOJB_00576 and BDLOJB_00577 and BDLOJB_00578) or (BDLOJB_02409 and BDLOJB_02410 and BDLOJB_02411) | -
P xylene transport out via proton antiport  periplasmexternal | H+ [periplasm] + P-methyltoluene [periplasm] => H+ [cytosol] + P-methyltoluene [extracellular space] | several | - | (BDLOJB_00576 and BDLOJB_00577 and BDLOJB_00578) or (BDLOJB_02409 and BDLOJB_02410 and BDLOJB_02411) | -
Toluene  transport out via proton antiport  cytosolexternal | H+ [periplasm] + Toluene [cytosol] => H+ [cytosol] + Toluene [extracellular space] | several | - | (BDLOJB_00576 and BDLOJB_00577 and BDLOJB_00578) or (BDLOJB_02409 and BDLOJB_02410 and BDLOJB_02411) | -
Toluene  transport out via proton antiport  cytosolperiplasm | H+ [periplasm] + Toluene [cytosol] => H+ [cytosol] + Toluene [periplasm] | several | - | BDLOJB_04936 | -
Toluene transport out via proton antiport  periplasmexternal | H+ [periplasm] + Toluene [periplasm] => H+ [cytosol] + Toluene [extracellular space] | several | - | (BDLOJB_00576 and BDLOJB_00577 and BDLOJB_00578) or (BDLOJB_02409 and BDLOJB_02410 and BDLOJB_02411) | -
Tetracycline transport via TtgABC  system | H+ [periplasm] + Tetracycline [cytosol] => H+ [cytosol] + Tetracycline [extracellular space] | several | - | (BDLOJB_00576 and BDLOJB_00577 and BDLOJB_00578) or (BDLOJB_02409 and BDLOJB_02410 and BDLOJB_02411) | -
Tetracycline Efflux  MSF | H+ [periplasm] + Tetracycline [cytosol] => H+ [cytosol] + Tetracycline [periplasm] | several | - | BDLOJB_04936 | -

Genes: BDLOJB_00576, BDLOJB_00577, BDLOJB_00578, BDLOJB_02409, BDLOJB_02410, BDLOJB_02411, BDLOJB_00557, BDLOJB_00134, BDLOJB_04936